indole-3-acetate biosynthesis VI (bacteria) in Serinicoccus marinus
Subsystem of Serinicoccus-marinus (paromita98/RECONSTRUCTION-OF-GENOME-SCALE-METABOLIC-MODEL), a genome-scale metabolic model of Serinicoccus marinus. It holds 3 reactions and 3 genes.

1. L-Tryptophan:2-oxoglutarate aminotransferase, EC 2.6.1.1, 2.6.1.57, 2.6.1.27
   2-Oxoglutarate + L-Tryptophan ⇌ L-Glutamate + Indolepyruvate  (cytosol)
   Genes: NZ_CP043808_1_2527599_2528771
   KEGG R00684; MetaNetX MNXR104947

2. 5-Hydroxy-L-tryptophan:2-oxoglutarate aminotransferase, EC 2.6.1.1, 2.6.1.57, 2.6.1.27
   2-Oxoglutarate + 5-Hydroxy-L-tryptophan ⇌ L-Glutamate + 5-Hydroxyindolepyruvate  (cytosol)
   Genes: NZ_CP043808_1_2527599_2528771
   MetaNetX MNXR107675

3. 3-(indol-3-yl)pyruvate carboxy-lyase [(2-indol-3-yl)acetaldehyde-forming], EC 4.1.1.43
   H+ + Indolepyruvate → CO2 + Indoleacetaldehyde  (cytosol)
   Genes: NZ_CP043808_1_2932312_2931356 or NZ_CP043808_1_3044951_3045910
   KEGG R01974; MetaNetX MNXR100837